Pathway: Arginine and proline metabolism - Bacillus subtilis subsp. subtilis OH 131.1
KEGG pathway bsus00330
Organism: Bacillus subtilis subsp. subtilis OH 131.1 (Prokaryotes > Bacteria > Bacilli > Bacillus)
Derived from the reference map by orthology, which does not show that the pathway is active here.
Class: Metabolism > Amino acid metabolism

Polyamine biosynthesis, arginine => agmatine => putrescine => spermidine (module M00133, complete in this genome)
(1) L-Arginine => Agmatine. L-Arginine <=> Agmatine + CO2 (R00566, EC 4.1.1.19). Catalysed by arginine decarboxylase: Q433_08385.
(2) Agmatine => Putrescine. Agmatine + H2O <=> Putrescine + Urea (R01157, EC 3.5.3.11). Catalysed by agmatinase: Q433_20635.
(3) New starting compound: S-Adenosyl-L-methionine => S-Adenosylmethioninamine. S-Adenosyl-L-methionine + H+ <=> S-Adenosylmethioninamine + CO2 (R00178, EC 4.1.1.50). Catalysed by S-adenosylmethionine decarboxylase: Q433_15710.
(4) S-Adenosylmethioninamine + Putrescine => Spermidine. S-Adenosylmethioninamine + Putrescine <=> 5'-Methylthioadenosine + Spermidine (R01920, EC 2.5.1.16). Catalysed by spermidine synthase: Q433_20640.

Proline metabolism (module M00972, complete in this genome)
(1) L-Ornithine <=> L-Glutamate 5-semialdehyde. L-Ornithine + 2-Oxoglutarate <=> L-Glutamate 5-semialdehyde + L-Glutamate (R00667, EC 2.6.1.13). Catalysed by ornithine--oxo-acid transaminase: rocD (Q433_22220).
(2) L-Glutamate 5-semialdehyde <=> (S)-1-Pyrroline-5-carboxylate. L-Glutamate 5-semialdehyde <=> (S)-1-Pyrroline-5-carboxylate + H2O (R03314). Non-enzymatic.
(3) (S)-1-Pyrroline-5-carboxylate <=> L-Proline. L-Proline + NAD+ <=> (S)-1-Pyrroline-5-carboxylate + NADH + H+ (R01248, EC 1.5.1.2). Catalysed by pyrroline-5-carboxylate reductase: Q433_07380, Q433_10915, Q433_13005. Alternatively: L-Proline + NADP+ <=> (S)-1-Pyrroline-5-carboxylate + NADPH + H+ (R01251, EC 1.5.1.2). Catalysed by pyrroline-5-carboxylate reductase: Q433_07380, Q433_10915, Q433_13005.
(4) L-Proline => (S)-1-Pyrroline-5-carboxylate. L-Proline + Quinone <=> (S)-1-Pyrroline-5-carboxylate + Hydroquinone (R01253, EC 1.5.5.2). Catalysed by proline dehydrogenase: Q433_01925, Q433_17995.

Proline biosynthesis, glutamate => proline (module M00015, complete in this genome)
(1) L-Glutamate => L-Glutamyl 5-phosphate. ATP + L-Glutamate <=> ADP + L-Glutamyl 5-phosphate (R00239, EC 2.7.2.11). Catalysed by glutamate 5-kinase: Q433_07490, Q433_10910.
(2) L-Glutamyl 5-phosphate => L-Glutamate 5-semialdehyde. L-Glutamate 5-semialdehyde + Orthophosphate + NADP+ <=> L-Glutamyl 5-phosphate + NADPH + H+ (R03313, EC 1.2.1.41). Catalysed by glutamate-5-semialdehyde dehydrogenase: Q433_07495.
(3) L-Glutamate 5-semialdehyde <=> (S)-1-Pyrroline-5-carboxylate. L-Glutamate 5-semialdehyde <=> (S)-1-Pyrroline-5-carboxylate + H2O (R03314). Non-enzymatic.
(4) (S)-1-Pyrroline-5-carboxylate <=> L-Proline. Reaction R01251 (Q433_07380, Q433_10915, Q433_13005), as in step 3 of module M00972.

GABA biosynthesis, eukaryotes, putrescine => GABA (module M00135, complete in this genome)
(1) Putrescine => N-Acetylputrescine. Reaction R01156. No gene is listed for this step.
(2) N-Acetylputrescine => N4-Acetylaminobutanal. N-Acetylputrescine + H2O + Oxygen <=> N4-Acetylaminobutanal + Ammonia + Hydrogen peroxide (R04025, EC 1.4.3.4). Catalysed by monoamine oxidase: Q433_11340.
(3) N4-Acetylaminobutanal => 4-Acetamidobutanoate. N4-Acetylaminobutanal + NAD+ + H2O <=> 4-Acetamidobutanoate + NADH + H+ (R05050, EC 1.2.1.3). Catalysed by aldehyde dehydrogenase (NAD+): Q433_11500, Q433_20915, Q433_21395, Q433_22000.
(4) 4-Acetamidobutanoate => 4-Aminobutanoate. Reaction R01987. No gene is listed for this step.

Further reactions
- L-Glutamate 5-semialdehyde => L-Glutamate. L-Glutamate 5-semialdehyde + NADP+ + H2O <=> L-Glutamate + NADPH + H+ (R13148, EC 1.2.1.88). Catalysed by 1-pyrroline-5-carboxylate dehydrogenase: Q433_01930, Q433_20810.
- L-Arginine => L-Ornithine. L-Arginine + H2O <=> L-Ornithine + Urea (R00551, EC 3.5.3.1). Catalysed by arginase: Q433_22210.
- N(omega)-Hydroxyarginine => Nitric oxide. 2 N(omega)-Hydroxyarginine + Reduced flavodoxin + 2 Oxygen <=> 2 L-Citrulline + 2 Nitric oxide + Oxidized flavodoxin + 2 H2O (R11713, EC 1.14.14.47). Catalysed by nitric-oxide synthase, bacterial: Q433_04305.
- L-Arginine => N(omega)-Hydroxyarginine. 2 L-Arginine + 2 Reduced flavodoxin + 2 Oxygen <=> 2 N(omega)-Hydroxyarginine + 2 Oxidized flavodoxin + 2 H2O (R11712, EC 1.14.14.47). Catalysed by nitric-oxide synthase, bacterial: Q433_04305.
- 4-Aminobutyraldehyde => 4-Aminobutanoate. 4-Aminobutyraldehyde + NADP+ + H2O <=> 4-Aminobutanoate + NADPH + H+ (R01986, EC 1.2.1.3). Catalysed by aldehyde dehydrogenase (NAD+): Q433_11500, Q433_20915, Q433_21395, Q433_22000.
- 4-Aminobutyraldehyde => 4-Aminobutanoate. 4-Aminobutyraldehyde + NAD+ + H2O <=> 4-Aminobutanoate + NADH + H+ (R02549, EC 1.2.1.3). Catalysed by aldehyde dehydrogenase (NAD+): Q433_11500, Q433_20915, Q433_21395, Q433_22000.
- Putrescine => N-Acetylputrescine. Acetyl-CoA + Putrescine <=> CoA + N-Acetylputrescine (R01154, EC 2.3.1.57). Catalysed by diamine N-acetyltransferase: Q433_14220.
- L-Glutamate 5-semialdehyde => L-Glutamate. L-Glutamate 5-semialdehyde + NAD+ + H2O <=> L-Glutamate + NADH + H+ (R00245, EC 1.2.1.88). Catalysed by 1-pyrroline-5-carboxylate dehydrogenase: Q433_01930, Q433_20810.
- (S)-1-Pyrroline-5-carboxylate => L-Glutamate. (S)-1-Pyrroline-5-carboxylate + NAD+ + 2 H2O <=> L-Glutamate + NADH + H+ (R00707, EC 1.2.1.88). Catalysed by 1-pyrroline-5-carboxylate dehydrogenase: Q433_01930, Q433_20810.
- L-1-Pyrroline-3-hydroxy-5-carboxylate => Hydroxyproline. Hydroxyproline + NAD+ <=> L-1-Pyrroline-3-hydroxy-5-carboxylate + NADH + H+ (R03291, EC 1.5.1.2). Catalysed by pyrroline-5-carboxylate reductase: Q433_07380, Q433_10915, Q433_13005.
- L-1-Pyrroline-3-hydroxy-5-carboxylate => Hydroxyproline. Hydroxyproline + NADP+ <=> L-1-Pyrroline-3-hydroxy-5-carboxylate + NADPH + H+ (R03293, EC 1.5.1.2). Catalysed by pyrroline-5-carboxylate reductase: Q433_07380, Q433_10915, Q433_13005.
- L-4-Hydroxyglutamate semialdehyde => L-erythro-4-Hydroxyglutamate. L-erythro-4-Hydroxyglutamate + NADH + H+ <=> L-4-Hydroxyglutamate semialdehyde + NAD+ + H2O (R05051, EC 1.2.1.88). Catalysed by 1-pyrroline-5-carboxylate dehydrogenase: Q433_01930, Q433_20810.
- L-erythro-4-Hydroxyglutamate => (4R)-4-Hydroxy-2-oxoglutarate. L-erythro-4-Hydroxyglutamate + 2-Oxoglutarate <=> (4R)-4-Hydroxy-2-oxoglutarate + L-Glutamate (R05052, EC 2.6.1.1). Catalysed by aspartate aminotransferase: Q433_12195; aspartate aminotransferase: Q433_05420.
- L-erythro-4-Hydroxyglutamate => (4R)-4-Hydroxy-2-oxoglutarate. D-Aspartate + (4R)-4-Hydroxy-2-oxoglutarate <=> Oxaloacetate + L-erythro-4-Hydroxyglutamate (R05053, EC 2.6.1.21). Catalysed by D-alanine transaminase: Q433_05470.
- L-1-Pyrroline-3-hydroxy-5-carboxylate => L-erythro-4-Hydroxyglutamate. L-1-Pyrroline-3-hydroxy-5-carboxylate + NAD+ + 2 H2O <=> L-erythro-4-Hydroxyglutamate + NADH + H+ (R04444, EC 1.2.1.88). Catalysed by 1-pyrroline-5-carboxylate dehydrogenase: Q433_01930, Q433_20810.
- L-1-Pyrroline-3-hydroxy-5-carboxylate => L-erythro-4-Hydroxyglutamate. L-1-Pyrroline-3-hydroxy-5-carboxylate + NADP+ + 2 H2O <=> L-erythro-4-Hydroxyglutamate + NADPH + H+ (R04445, EC 1.2.1.88). Catalysed by 1-pyrroline-5-carboxylate dehydrogenase: Q433_01930, Q433_20810.

Modules complete in this genome
- Polyamine biosynthesis, arginine => agmatine => putrescine => spermidine (M00133)
- GABA biosynthesis, eukaryotes, putrescine => GABA (M00135)
- Proline biosynthesis, glutamate => proline (M00015)
- Proline degradation, proline => glutamate (M00970)
- Proline metabolism (M00972)
